Vitamin A metabolism in Escherichia coli 10 0833
Subsystem of AGORA2 Escherichia coli 10 0833, a genome-scale metabolic model of Escherichia coli 10 0833, version 2.01. It holds 4 reactions and 9 genes.

1. Retinol Dehydrogenase (All-Trans) (RDH1), EC 1.1.1.1, 1.1.1.105
   NAD+ + All-trans-Retinol ⇌ H+ + NADH + All-trans-Retinal  (cytosol)
   Genes: BD51_RS08645 or BD51_RS22735 or BD51_RS03485 or BD51_RS04015 or BD51_RS25140

2. Retinol Isomerase (11-Cis) (RETI1), EC 5.2.1.7
   All-trans-Retinol ⇌ 11-cis-retinol  (cytosol)
   Genes: WP_001216325.1

3. Long-Chain-Alcohol O-Fatty-Acyltransferase (HMR_6671), EC 2.3.1.75, 2.3.1.76, 2.3.1.135
   Palmitoyl-CoA (n-C16:0CoA) + 11-cis-retinol ⇌ 11-Cis-Retinyl-Palmitate + CoA  (cytosol)
   Genes: WP_000086716.1 or WP_000582946.1 or BD51_RS10585

4. Acyl-CoA:retinol O-acyltransferase (RTNLAT)
   Acyl coenzyme A + All-trans-Retinol ⇌ Retinyl Ester + CoA + H+  (cytosol)
   Genes: BD51_RS10585 or WP_000582946.1 or WP_000086716.1